One subsystem of model_acaldus2 (ruirnunes/MicrobialCommunity), a genome-scale metabolic model of an organism or community that the file does not name: 12 reactions and 10 genes.

1. Pyruvate + D-Glyceraldehyde 3-phosphate => 1-Deoxy-D-xylulose 5-phosphate + CO2, EC 2.2.1.7
   D-Glyceraldehyde 3-phosphate + Pyruvate -> CO2 + 1-Deoxy-D-xylulose 5-phosphate  (cytoplasmic)
   Genes: Atc_2156

2. 2-C-Methyl-D-erythritol 4-phosphate + NADP+ <=> 1-Deoxy-D-xylulose 5-phosphate + NADPH + H+, EC 1.1.1.267
   NADP+ + 2-C-Methyl-D-erythritol 4-phosphate <-> NADPH + 1-Deoxy-D-xylulose 5-phosphate + H+  (cytoplasmic)
   Genes: Atc_0847

3. 2-C-Methyl-D-erythritol 4-phosphate + CTP => 4-(Cytidine 5'-diphospho)-2-C-methyl-D-erythritol + Diphosphate, EC 2.7.7.60
   CTP + 2-C-Methyl-D-erythritol 4-phosphate -> Diphosphate + 4-(Cytidine 5'-diphospho)-2-C-methyl-D-erythritol  (cytoplasmic)
   Genes: Atc_2485

4. 4-(Cytidine 5'-diphospho)-2-C-methyl-D-erythritol + ATP => 2-Phospho-4-(cytidine 5'-diphospho)-2-C-methyl-D-erythritol + ADP, EC 2.7.1.148
   4-(Cytidine 5'-diphospho)-2-C-methyl-D-erythritol + ATP -> ADP + 2-Phospho-4-(cytidine 5'-diphospho)-2-C-methyl-D-erythritol  (cytoplasmic)
   Genes: Atc_0461

5. 2-Phospho-4-(cytidine 5'-diphospho)-2-C-methyl-D-erythritol => 2-C-Methyl-D-erythritol 2,4-cyclodiphosphate + CMP, EC 4.6.1.12
   2-Phospho-4-(cytidine 5'-diphospho)-2-C-methyl-D-erythritol -> 2-C-Methyl-D-erythritol 2,4-cyclodiphosphate + CMP  (cytoplasmic)
   Genes: Atc_2484

6. 2-C-Methyl-D-erythritol 2,4-cyclodiphosphate + Reduced flavodoxin => 1-Hydroxy-2-methyl-2-butenyl 4-diphosphate + H2O + Oxidized flavodoxin, EC 1.17.7.3
   2-C-Methyl-D-erythritol 2,4-cyclodiphosphate + 2 H+ + Reduced flavodoxin -> 1-Hydroxy-2-methyl-2-butenyl 4-diphosphate + Oxidized flavodoxin + H2O  (cytoplasmic)
   Genes: Atc_1369

7. 1-Hydroxy-2-methyl-2-butenyl 4-diphosphate + 2 Reduced ferredoxin + 2 H+ => Dimethylallyl diphosphate + 2 Oxidized ferredoxin + H2O, EC 1.17.7.4
   1-Hydroxy-2-methyl-2-butenyl 4-diphosphate + 2 Reduced ferredoxin + 2 H+ -> Dimethylallyl diphosphate + 2 Oxidized ferredoxin + H2O  (cytoplasmic)
   Genes: Atc_0067

8. Dimethylallyl diphosphate + Isopentenyl diphosphate => Diphosphate + Geranyl diphosphate, EC 2.5.1.1
   Dimethylallyl diphosphate + Isopentenyl diphosphate -> Geranyl diphosphate + Diphosphate  (cytoplasmic)
   Genes: Atc_2157

9. Geranyl diphosphate + Isopentenyl diphosphate => Diphosphate + trans,trans-Farnesyl diphosphate, EC 2.5.1.10
   Geranyl diphosphate + Isopentenyl diphosphate -> Diphosphate + trans,trans-Farnesyl diphosphate  (cytoplasmic)
   Genes: Atc_2157

10. trans,trans-Farnesyl diphosphate + 8 Isopentenyl diphosphate => di-trans,poly-cis-Undecaprenyl diphosphate + 8 Diphosphate, EC 2.5.1.31
   8 Isopentenyl diphosphate + trans,trans-Farnesyl diphosphate -> 8 Diphosphate + di-trans,poly-cis-Undecaprenyl diphosphate  (cytoplasmic)
   Genes: Atc_0845

11. trans,trans-Farnesyl diphosphate + 5 Isopentenyl diphosphate => all-trans-Octaprenyl diphosphate + 5 Diphosphate, EC 2.5.1.90
   5 Isopentenyl diphosphate + trans,trans-Farnesyl diphosphate -> 5 Diphosphate + all-trans-Octaprenyl diphosphate  (cytoplasmic)
   Genes: Atc_0663

12. 1-Hydroxy-2-methyl-2-butenyl 4-diphosphate + 2 Reduced ferredoxin + 2 H+ => Isopentenyl diphosphate + 2 Oxidized ferredoxin + H2O, EC 1.17.7.4
   1-Hydroxy-2-methyl-2-butenyl 4-diphosphate + 2 Reduced ferredoxin + 2 H+ -> Isopentenyl diphosphate + 2 Oxidized ferredoxin + H2O  (cytoplasmic)
   Genes: Atc_0067

Genes: Atc_2157, Atc_0845, Atc_0663, Atc_0067, Atc_1369, Atc_0461, Atc_2484, Atc_2156, Atc_2485, Atc_0847

Subsystem: Terpenoid backbone biosynthesis